Pathway: Caprolactam degradation - Klebsiella pneumoniae CG43
KEGG pathway kpi00930
Organism: Klebsiella pneumoniae CG43 (Prokaryotes > Bacteria > Enterobacteria > Klebsiella)
Derived from the reference map by orthology, which does not show that the pathway is active here.
Class: Metabolism > Xenobiotics biodegradation and metabolism

Reactions:
* 5-Carboxy-2-pentenoyl-CoA => (3S)-3-Hydroxyadipyl-CoA. 5-Carboxy-2-pentenoyl-CoA + H2O <=> (3S)-3-Hydroxyadipyl-CoA (R06942, EC 4.2.1.17). Catalysed by enoyl-CoA hydratase: D364_07220; 3-hydroxyacyl-CoA dehydrogenase / enoyl-CoA hydratase / 3-hydroxybutyryl-CoA epimerase: fadJ (D364_13870); 3-hydroxyacyl-CoA dehydrogenase / enoyl-CoA hydratase / 3-hydroxybutyryl-CoA epimerase / enoyl-CoA isomerase: fadB (D364_22110).
* (3S)-3-Hydroxyadipyl-CoA => 3-Oxoadipyl-CoA. (3S)-3-Hydroxyadipyl-CoA + NAD+ <=> 3-Oxoadipyl-CoA + NADH + H+ (R06941, EC 1.1.1.35). Catalysed by 3-hydroxyacyl-CoA dehydrogenase / enoyl-CoA hydratase / 3-hydroxybutyryl-CoA epimerase: fadJ; 3-hydroxyacyl-CoA dehydrogenase / enoyl-CoA hydratase / 3-hydroxybutyryl-CoA epimerase / enoyl-CoA isomerase: fadB.
